One subsystem of Path2Models BMID000000142536, a genome-scale metabolic model of Corynebacterium pseudotuberculosis (strain C231): 41 reactions and 42 genes.
The model assigns no subsystems; reactions are grouped by the KEGG pathway of their KEGG reaction, so a group may be only a fragment of its pathway. Arrows are two-way because the pipeline did not curate directions.

1. ATP:UMP phosphotransferase, EC 2.7.4.14, 2.7.4.22, 2.7.4.25, 2.7.4.4
   UDP + ADP ⇌ ATP + UMP(2-)  (intracellular)
   Genes: CpC231_1306 or CpC231_0976
   KEGG R00158

2. UMP:diphosphate phospho-alpha-D-ribosyltransferase, EC 2.4.2.9
   uracil + 5-phosphoribosyl diphosphate ⇌ diphosphate(3-) + UMP(2-)  (intracellular)
   Genes: CpC231_0472 or CpC231_1131
   KEGG R00966

3. Orotidine-5'-phosphate:diphosphate phospho-alpha-D-ribosyl-transferase, EC 2.4.2.10
   orotate + 5-phosphoribosyl diphosphate ⇌ diphosphate(3-) + orotidine 5'-phosphate(3-)  (intracellular)
   Genes: CpC231_1856
   KEGG R01870

4. orotidine-5'-phosphate carboxy-lyase (UMP-forming), EC 4.1.1.23
   H(+) + orotidine 5'-phosphate(3-) ⇌ CO(2) + UMP(2-)  (intracellular)
   Genes: CpC231_1126
   KEGG R00965

5. Uridine triphosphate pyrophosphohydrolase, EC 3.1.3.31, 3.1.4.1, 3.6.1.19, 3.6.1.23, 3.6.1.8, 3.6.1.9
   H(+) + diphosphate(3-) + UMP(2-) ⇌ UTP (3-) + H2O  (intracellular)
   Genes: CpC231_0711 or CpC231_1656
   KEGG R00662

6. UTP:RNA uridylyltransferase, EC 2.7.7.48, 2.7.7.52, 2.7.7.6
   diphosphate(3-) + A 3'-phosphopolynucleotide ⇌ UTP (3-) + A 3'-phosphopolynucleotide  (intracellular)
   Genes: CpC231_0326 or CpC231_0327 or CpC231_0396 or CpC231_1122
   KEGG R00443

7. polyribonucleotide:phosphate uridylyltransferase, EC 2.7.7.8
   UDP + A 3'-phosphopolynucleotide ⇌ A 3'-phosphopolynucleotide + phosphate  (intracellular)
   Genes: CpC231_1265
   KEGG R00438

8. CTP:RNA cytidylyltransferase (DNA-directed), EC 2.7.7.48, 2.7.7.6
   A 3'-phosphopolynucleotide + CTP(3-) ⇌ diphosphate(3-) + A 3'-phosphopolynucleotide  (intracellular)
   Genes: CpC231_0326 or CpC231_0327 or CpC231_0396 or CpC231_1122
   KEGG R00442

9. polyribonucleotide:phosphate cytidylyltransferase, EC 2.7.7.8
   CDP + A 3'-phosphopolynucleotide ⇌ A 3'-phosphopolynucleotide + phosphate  (intracellular)
   Genes: CpC231_1265
   KEGG R00440

10. Deoxycytidine triphosphate:DNA deoxynucleotidyltransferase (DNA-directed), EC 2.7.7.7
   diphosphate(3-) + DNA ⇌ dCTP(3-) + DNA  (intracellular)
   Genes: CpC231_0002 or CpC231_0147 or CpC231_0159 or CpC231_0231 or CpC231_0867 or CpC231_0899 or CpC231_0929 or CpC231_1364 or CpC231_1372 or CpC231_1573
   KEGG R00377

11. 2'-Deoxyuridine 5'-triphosphate:oxydized-thioredoxin 2'-oxidoreductase, EC 1.17.4.2
   thioredoxin + CTP(3-) ⇌ thioredoxin disulfide + H2O + dCTP(3-)  (intracellular)
   Genes: CpC231_0336
   KEGG R02022

12. ATP:dCDP phosphotransferase, EC 2.7.4.6
   H(+) + ATP + dCDP ⇌ dCTP(3-) + ADP  (intracellular)
   Genes: CpC231_1591
   KEGG R02326

13. dCTP aminohydrolase, EC 3.5.4.13, 3.5.4.14
   H(+) + H2O + dCTP(3-) ⇌ NH4(+) + dUTP(3-)  (intracellular)
   Genes: CpC231_1925
   KEGG R02325

14. 2'-Deoxyuridine 5'-triphosphate:oxydized-thioredoxin 2'-oxidoreductase, EC 1.17.4.2
   thioredoxin disulfide + H2O + dUTP(3-) ⇌ UTP (3-) + thioredoxin  (intracellular)
   Genes: CpC231_0336
   KEGG R02023

15. 2'-Deoxyuridine 5'-diphosphate:oxidized-thioredoxin 2'-oxidoreductase, EC 1.17.4.1
   thioredoxin + UDP ⇌ thioredoxin disulfide + H2O + dUDP  (intracellular)
   Genes: CpC231_1672 or CpC231_1675 or CpC231_1718
   KEGG R02018

16. ATP:dUDP phosphotransferase, EC 2.7.4.6
   H(+) + ATP + dUDP ⇌ dUTP(3-) + ADP  (intracellular)
   Genes: CpC231_1591
   KEGG R02331

17. dUTP nucleotidohydrolase, EC 3.6.1.19, 3.6.1.23
   H2O + dUTP(3-) ⇌ H(+) + diphosphate(3-) + dUMP  (intracellular)
   Genes: CpC231_1199 or CpC231_0711 or CpC231_1656
   KEGG R02100

18. 5,10-methylenetetrahydrofolate,NADPH:dUMP C-methyltransferase, EC 2.1.1.148
   H(+) + (6R)-5,10-methylenetetrahydrofolate + dUMP + NADPH ⇌ dTMP + NADP(+) + (6S)-5,6,7,8-tetrahydrofolate  (intracellular)
   Genes: CpC231_1263
   KEGG R06613

19. 5,10-Methylenetetrahydrofolate:dUMP C-methyltransferase, EC 2.1.1.45
   (6R)-5,10-methylenetetrahydrofolate + dUMP ⇌ dTMP + dihydrofolate(2-)  (intracellular)
   Genes: CpC231_0632
   KEGG R02101

20. ATP:dTMP phosphotransferase, EC 2.7.4.12, 2.7.4.9
   dTDP + ADP ⇌ dTMP + ATP  (intracellular)
   Genes: CpC231_0518
   KEGG R02094

21. NADPH:oxidized-thioredoxin oxidoreductase, EC 1.6.4.5, 1.8.1.9
   H(+) + thioredoxin disulfide + NADPH ⇌ thioredoxin + NADP(+)  (intracellular)
   Genes: CpC231_2093
   KEGG R02016

22. 2'-Deoxycytidine diphosphate:oxidized-thioredoxin 2'-oxidoreductase, EC 1.17.4.1
   thioredoxin + CDP ⇌ thioredoxin disulfide + H2O + dCDP  (intracellular)
   Genes: CpC231_1672 or CpC231_1675 or CpC231_1718
   KEGG R02024

23. ATP:dCMP phosphotransferase, EC 2.7.4.14, 2.7.4.25, 2.7.4.-
   dCDP + ADP ⇌ dCMP(2-) + ATP  (intracellular)
   Genes: CpC231_0976
   KEGG R01665

24. dCDP nucleotidohydrolase, EC 3.6.1.12, 3.6.1.15, 3.6.1.19, 3.6.1.6, 3.6.1.9
   H2O + dCDP ⇌ H(+) + dCMP(2-) + phosphate  (intracellular)
   Genes: CpC231_0976
   KEGG R01667

25. ATP:dUMP phosphotransferase, EC 2.7.4.14, 2.7.4.22, 2.7.4.25, 2.7.4.4, 2.7.4.9, 2.7.4.-
   dUDP + ADP ⇌ dUMP + ATP  (intracellular)
   Genes: CpC231_0518
   KEGG R02098

26. deoxythymidine triphosphate:DNA deoxynucleotidyltransferase (DNA-directed), EC 2.7.7.7
   diphosphate(3-) + DNA ⇌ dTTP(3-) + DNA  (intracellular)
   Genes: CpC231_0002 or CpC231_0147 or CpC231_0159 or CpC231_0231 or CpC231_0867 or CpC231_0899 or CpC231_0929 or CpC231_1364 or CpC231_1372 or CpC231_1573
   KEGG R00378

27. ATP:dTDP phosphotransferase, EC 2.7.4.6
   H(+) + dTDP + ATP ⇌ dTTP(3-) + ADP  (intracellular)
   Genes: CpC231_1591
   KEGG R02093

28. ATP:UDP phosphotransferase, EC 2.7.4.6
   H(+) + UDP + ATP ⇌ UTP (3-) + ADP  (intracellular)
   Genes: CpC231_1591
   KEGG R00156

29. CTP aminohydrolase, EC 3.5.4.13
   H(+) + H2O + CTP(3-) ⇌ UTP (3-) + NH4(+)  (intracellular)
   Genes: CpC231_1925
   KEGG R00568

30. Cytidine aminohydrolase, EC 3.5.4.5
   H(+) + H2O + cytidine ⇌ NH4(+) + uridine  (intracellular)
   Genes: CpC231_1983
   KEGG R01878

31. Deoxycytidine aminohydrolase, EC 3.5.4.14, 3.5.4.5
   H(+) + H2O + 2'-deoxycytidine ⇌ NH4(+) + 2'-deoxyuridine  (intracellular)
   Genes: CpC231_1983
   KEGG R02485

32. deoxyuridine:orthophosphate 2-deoxy-D-ribosyltransferase, EC 2.4.2.1, 2.4.2.2, 2.4.2.23, 2.4.2.4
   2'-deoxyuridine + phosphate ⇌ uracil + 2-deoxy-alpha-D-ribose 1-phosphate(2-)  (intracellular)
   Genes: CpC231_0163 or CpC231_1984
   KEGG R02484

33. thymidine:phosphate deoxy-alpha-D-ribosyltransferase, EC 2.4.2.2, 2.4.2.4
   thymidine + phosphate ⇌ thymine + 2-deoxy-alpha-D-ribose 1-phosphate(2-)  (intracellular)
   Genes: CpC231_1984
   KEGG R01570

34. hydrogen-carbonate:L-glutamine amido-ligase (ADP-forming, carbamate-phosphorylating), EC 6.3.5.5
   H2O + 2 ATP + L-glutamine zwitterion + bicarbonate ⇌ 2 H(+) + carbamoyl phosphate(2-) + 2 ADP + L-glutamate + phosphate  (intracellular)
   Genes: CpC231_1127 or CpC231_1128
   KEGG R00575

35. carbamoyl-phosphate:L-aspartate carbamoyltransferase, EC 2.1.3.2
   H(+) + N-carbamoyl-L-aspartate(2-) + phosphate ⇌ carbamoyl phosphate(2-) + L-aspartate(1-)  (intracellular)
   Genes: CpC231_1130
   KEGG R01397

36. (S)-dihydroorotate:fumarate oxidoreductase, EC 1.3.98.1
   orotate + succinate(2-) ⇌ (S)-dihydroorotate + fumarate(2-)  (intracellular)
   Genes: CpC231_1051
   KEGG R01867

37. (S)-dihydroorotate amidohydrolase, EC 3.5.2.3
   H2O + (S)-dihydroorotate ⇌ H(+) + N-carbamoyl-L-aspartate(2-)  (intracellular)
   Genes: CpC231_1129
   KEGG R01993

38. (S)-dihydroorotate:quinone oxidoreductase, EC 1.3.5.2
   orotate + a quinol ⇌ a quinone + (S)-dihydroorotate  (intracellular)
   Genes: CpC231_1051
   KEGG R01868

39. (S)-dihydroorotate:NAD+ oxidoreductase, EC 1.3.1.14, 1.3.3.2, 1.3.99.11
   H(+) + NADH(2-) + orotate ⇌ (S)-dihydroorotate + NAD(+)  (intracellular)
   Genes: CpC231_1051
   KEGG R01869

40. ATP:CDP phosphotransferase, EC 2.7.4.3, 2.7.4.6
   H(+) + CDP + ATP ⇌ CTP(3-) + ADP  (intracellular)
   Genes: CpC231_1591
   KEGG R00570

41. ATP:CMP phosphotransferase, EC 2.7.4.14, 2.7.4.25, 2.7.4.3
   CDP + ADP ⇌ ATP + CMP  (intracellular)
   Genes: CpC231_0976
   KEGG R00512

Genes: CpC231_1672, CpC231_1675, CpC231_1718, CpC231_1306, CpC231_0976, CpC231_1263, CpC231_1127, CpC231_1128, CpC231_1130, CpC231_1129, CpC231_1051, CpC231_1856, CpC231_1265, CpC231_0326, CpC231_0327, CpC231_0396, CpC231_1122, CpC231_1591, CpC231_1925, CpC231_0472, CpC231_1131, CpC231_1983, CpC231_2093, CpC231_0336, CpC231_0002, CpC231_0147, CpC231_0159, CpC231_0231, CpC231_0867, CpC231_0899, CpC231_0929, CpC231_1364, CpC231_1372, CpC231_1573, CpC231_1199, CpC231_0711, CpC231_1656, CpC231_0518, CpC231_0163, CpC231_1984, CpC231_0632, CpC231_1126

Subsystem: Pyrimidine metabolism